Folate biosynthesis in Lawsonia intracellularis N343
Subsystem of Path2Models BMID000000142106, a genome-scale metabolic model of Lawsonia intracellularis N343. It holds 10 reactions and 6 genes.
The model assigns no subsystems; reactions are grouped by the KEGG pathway of their KEGG reaction, so a group may be only a fragment of its pathway. Arrows are two-way because the pipeline did not curate directions.

1. 7,8-dihydropteroate:L-glutamate ligase (ADP-forming), EC 6.3.2.12, 6.3.2.17
   H(+) + dihydrofolate(2-) + ADP + phosphate <=> ATP + L-glutamate + 7,8-dihydropteroate  (intracellular)
   Genes: LAW_RS00715

2. 2-amino-4-hydroxy-6-hydroxymethyl-7,8-dihydropteridine-diphosphate:4-aminobenzoate 2-amino-4-hydroxydihydropteridine-6-methenyltransferase, EC 2.5.1.15
   2-Amino-4-hydroxy-6-hydroxymethyl-7,8-dihydropteridine diphosphate + 4-aminobenzoate <=> diphosphate(3-) + 7,8-dihydropteroate  (intracellular)
   Genes: folP

3. 2-amino-4-hydroxy-6-hydroxymethyl-7,8-dihydropteridine:4-aminobenzoate 2-amino-4-hydroxydihydropteridine-6-methenyltransferase, EC 2.5.1.15
   H2O + 7,8-dihydropteroate <=> 4-aminobenzoate + 2-amino-6-(hydroxymethyl)-7,8-dihydropteridin-4-ol  (intracellular)
   Genes: folP

4. ATP:2-amino-4-hydroxy-6-hydroxymethyl-7,8-dihydropteridine 6'-pyrophosphotransferase, EC 2.7.6.3
   H(+) + 2-Amino-4-hydroxy-6-hydroxymethyl-7,8-dihydropteridine diphosphate + AMP <=> ATP + 2-amino-6-(hydroxymethyl)-7,8-dihydropteridin-4-ol  (intracellular)
   Genes: folK

5. Tetrahydrofolyl-[Glu](n):L-glutamate gamma-ligase (ADP-forming), EC 6.3.2.17
   Tetrahydrofolyl-[Glu](n) + ATP + L-glutamate <=> Tetrahydrofolyl-[Glu](n) + ADP + phosphate  (intracellular)
   Genes: LAW_RS00715

6. Tetrahydrofolate:L-glutamate gamma-ligase (ADP-forming), EC 6.3.2.17
   ATP + (6S)-5,6,7,8-tetrahydrofolate + L-glutamate <=> a tetrahydrofolate-glutamate + ADP + phosphate  (intracellular)
   Genes: LAW_RS00715

7. 7-carboxy-7-carbaguanine:ammonia ligase (ADP-forming), EC 6.3.4.20
   H(+) + H2O + 7-cyano-7-deazaguanine + ADP + phosphate <=> NH4(+) + ATP + 7-carboxy-7-deazaguanine  (intracellular)
   Genes: queC

8. 7-aminomethyl-7-carbaguanine:NADP+ oxidoreductase, EC 1.7.1.13
   3 H(+) + 7-cyano-7-deazaguanine + 2 NADPH <=> 7-ammoniomethyl-7-deazaguanine + 2 NADP(+)  (intracellular)
   Genes: queF

9. 2-amino-4-hydroxy-6-(erythro-1,2,3-trihydroxypropyl) dihydropteridine triphosphate lyase, EC 4.2.3.12
   H(+) + triphosphate(4-) + 6-pyruvoyl-5,6,7,8-tetrahydropterin <=> H(+) + 7,8-dihydroneopterin 3'-triphosphate(4-)  (intracellular)
   Genes: queD

10. 7,8-dihydroneopterin 3'-triphosphate acetaldehyde-lyase (6-carboxy-5,6,7,8-tetrahydropterin and triphosphate-forming), EC 4.1.2.50
   H(+) + H2O + 7,8-dihydroneopterin 3'-triphosphate(4-) <=> 2 H(+) + 6-carboxy-5,6,7,8-tetrahydropterin + triphosphate(4-) + acetaldehyde  (intracellular)
   Genes: queD

Genes: LAW_RS00715, folP, folK, queD, queC, queF